AGORA2 Cellulomonas massiliensis JC225: ROS detoxification
Organism: Cellulomonas massiliensis JC225
3 reactions and 4 genes.

1. Superoxide Dismutase (SPODM), EC 1.15.1.1
   2 H+ + 2 superoxide => Hydrogen peroxide + O2  (cytosol)
   Genes: HGCM_RS11285

2. hydrogen peroxide reductase (thioredoxin) (THIORDXi), EC 1.11.1.7
   Hydrogen peroxide + Reduced thioredoxin => 2 H2O + Oxidized thioredoxin  (cytosol)
   Genes: HGCM_RS04080 or HGCM_RS15055

3. Hydrogen-Peroxide:Hydrogen-Peroxide Oxidoreductase Ec:1.11.1.6 (r0010)
   2 Hydrogen peroxide => 2 H2O + O2  (cytosol)
   Genes: HGCM_RS13725